Propanoate metabolism in Escherichia coli DEC12C
Subsystem of AGORA2 Escherichia coli DEC12C, a genome-scale metabolic model of Escherichia coli DEC12C, version 2.01. It holds 17 reactions and 33 genes.

1. 2-Hydroxybutyrate:NAD+ Oxidoreductase (2HBO), EC 1.1.1.27
   2-Hydroxybutyrate + NAD+ <=> 2-Oxobutanoate + H+ + NADH  (cytosol)
   Genes: BC87_RS03945

2. 2-Oxobutanoate formate lyase (OBTFL), EC 2.3.1.54
   2-Oxobutanoate + CoA => Formate + Propanoyl-CoA  (cytosol)
   Genes: (BC87_RS18430 or BC87_RS02140 or BC87_RS18815 or BC87_RS06415) or BC87_RS06415

3. 2-Methylcitrate Synthase (MCITS), EC 2.3.3.5
   H2O + Oxaloacetate + Propanoyl-CoA => 2-methylcitrate(3-) + CoA + H+  (cytosol)
   Genes: (BC87_RS21400 or WP_001285908.1) or BC87_RS23925

4. 2-methylcitrate dehydratase (MCITD), EC 4.2.1.79
   2-methylcitrate(3-) => (Z)-but-2-ene-1,2,3-tricarboxylate + H2O  (cytosol)
   Genes: BC87_RS21395 or WP_001275855.1

5. 2-methylisocitrate dehydratase (MICITD), EC 4.2.1.99
   (Z)-but-2-ene-1,2,3-tricarboxylate + H2O => (2S,3R)-3-hydroxybutane-1,2,3-tricarboxylate  (cytosol)

6. methylisocitrate lyase (MCITL2), EC 4.1.3.30
   (2S,3R)-3-hydroxybutane-1,2,3-tricarboxylate <=> Pyruvate + Succinate  (cytosol)
   Genes: BC87_RS21405 or WP_000052205.1

7. Malonyl CoA pyruvate carboxytransferase (MALCOAPYRCT)
   Malonyl-CoA + Pyruvate <=> Acetyl-CoA + Oxaloacetate  (cytosol)
   Genes: BC87_RS00605

8. S 2 Methyl 3 oxopropanoyl CoA pyruvate carboxyltransferase (PYRCT)
   (S)-methylmalonyl-CoA(5-) + Pyruvate <=> Oxaloacetate + Propanoyl-CoA  (cytosol)
   Genes: BC87_RS00605

9. Propanoyl-CoA:acetyl-CoA C-acyltransferase (PPCOACAT)
   choloyl-CoA(4-) + Propanoyl-CoA <=> 3alpha,7alpha,12alpha-trihydroxy-24-oxo-5beta-cholestan-26-oyl-CoA(4-) + CoA  (cytosol)
   Genes: BC87_RS21350 or WP_000272838.1

10. Phosphate acetyltransferase (PTA2), EC 2.3.1.8
   phosphate + Propanoyl-CoA => CoA + Propanoyl phosphate  (cytosol)
   Genes: WP_000086722.1 or WP_000582985.1 or BC87_RS10820

11. Propionate kinase (PPAKr), EC 2.7.2.1
   ADP + Propanoyl phosphate <=> ATP + Propionate  (cytosol)
   Genes: (BC87_RS06410 or BC87_RS10825 or WP_000095707.1) or (WP_001297162.1 or BC87_RS06410) or (WP_001297162.1 or BC87_RS06410)

12. Acetate Coenzyme A Ligase (ADP-Forming) (ACCOAL), EC 6.2.1.13
   ATP + CoA + Propionate => ADP + phosphate + Propanoyl-CoA  (cytosol)
   Genes: BC87_RS21390 and (BC87_RS01610 or WP_000078239.1)

13. Acetyl Coenzyme A Synthase (Propionate) (ACS2), EC 6.2.1.17
   ATP + CoA + Propionate => AMP + Propanoyl-CoA + Diphosphate  (cytosol)
   Genes: BC87_RS21390

14. 3-Hydroxypropionate Dehydrogenase (3HPPD), EC 1.1.1.59
   3-hydroxypropionate + NAD+ <=> H+ + 3-oxopropanoate + NADH  (cytosol)
   Genes: BC87_RS15045

15. 3-Oxopropanoate:NADP+ oxidoreductase (decarboxylating, CoA-acetylating) (MMSAD5)
   CoA + 3-oxopropanoate + NADP+ <=> H+ + Malonyl-CoA + NADPH  (cytosol)
   Genes: WP_001289165.1 or WP_000799956.1 or BC87_RS04880

16. Acetoacetyl Coenzyme A:Acetate Coa-Transferase (AACOAT), EC 6.2.1.16
   Acetoacetate + ATP + CoA => Acetoacetyl-CoA + AMP + Diphosphate  (cytosol)
   Genes: (BC87_RS13960 or WP_001295492.1) and unknown gene

17. Methylmalonyl-CoA mutase (MMM2r), EC 5.4.99.2
   Succinyl-CoA <=> (R)-methylmalonyl-CoA(5-)  (cytosol)
   Genes: BC87_RS07470 or WP_000073248.1